Gut microbiome atlas model msp_0392: Starch and sucrose metabolism
Organism: Firmicutes bacterium CAG:238 (metagenomic species pangenome msp_0392)
14 reactions.
The model file names no subsystems; reactions are grouped by the subsystem or pathway that their identifiers have in BiGG, VMH, KEGG or MetaCyc, so a group may be only a fragment of its pathway.

reaction | equation | compartment | EC | gene rule | PMID
beta-D-Glucoside glucohydrolase | H2O + CELB → 2 beta-D-Glucose | cytosol | 3.2.1.21 | - | -
1,4-beta-D-Glucan glucohydrolase | H2O + CELB → 2 D-Glucose | cytosol | 3.2.1.74, 3.2.1.21 | - | -
Amylomaltase (maltotriose) | Maltose + Amylotriose ⇌ D-Glucose + Maltotetraose | cytosol | 2.4.1.25 | - | -
Amylomaltase (maltotetraose) | Maltose + Maltotetraose ⇌ D-Glucose + Maltopentaose | cytosol | 2.4.1.25 | - | -
Amylomaltase (maltopentaose) | Maltose + Maltopentaose ⇌ D-Glucose + Maltohexaose | cytosol | 2.4.1.25 | - | -
UDPglucuronate 4-epimerase | UDPglucuronate ⇌ UDPgalacturonate | cytosol | 5.1.3.6 | - | -
beta-D-Glucose 1-phosphate 1,6-phosphomutase | beta-D-Glucose 1-phosphate ⇌ beta-D-Glucose 6-phosphate | cytosol | 5.4.2.6 | - | -
Sucrose 6-phosphate fructohydrolase | H2O + 6-Phosphosucrose → D-glucose-6-phosphate + D-Fructose | cytosol | 3.2.1.26 | - | -
1,4-alpha-D-Glucan:orthophosphate alpha-D-glucosyltransferase | Phosphate + H+ + Starch ⇌ Glucose-1-phosphate + Amylose | cytosol | 2.4.1.1 | - | -
ATP:alpha-D-glucose-1-phosphate adenyltransferase | ATP + Glucose-1-phosphate ⇌ PPi + ADPglucose | cytosol | 2.7.7.27 | - | -
D-Glucoside glucohydrolase | H2O + D-Glucoside → D-Glucose + ROH | cytosol | 3.2.1.21 | - | -
1,4-alpha-D-Glucan maltohydrolase | Starch → 4 D-Glucose + Maltose | cytosol | 3.2.1.2 | - | -
alpha-D-Glucoside glucohydrolase | H2O + Maltose → 2 D-Glucose | cytosol | 3.2.1.20 | - | -
Protein-N(pai)-phosphohistidine:sugar N(pai)-phosphotransferase | H+ + Maltose + Protein N-pros-phosphohistidine → maltose-6-phosphate + Protein histidine | cytosol | 2.7.1.69 | - | -